One subsystem of azo_vine (PNNL-CompBio/CONCERTO), a genome-scale metabolic model of an organism or community that the file does not name: 12 reactions and 18 genes.

1. Citrate synthase, EC 2.3.3.1, 2.3.3.16, 2.3.3.3
   Acetyl-CoA + H2O + Oxaloacetate => H+ + Citrate + CoA  (cytosol)
   Genes: Avin_29820

2. Aconitase (half-reaction A, Citrate hydro-lyase), EC 4.2.1.3
   Citrate <=> H2O + Cis-Aconitate  (cytosol)
   Genes: Avin_23470 or Avin_20040 or Avin_23230

3. Aconitase (half-reaction B, Isocitrate hydro-lyase), EC 4.2.1.3
   H2O + Cis-Aconitate <=> Isocitrate  (cytosol)
   Genes: Avin_23470 or Avin_20040 or Avin_23230

4. Isocitrate dehydrogenase (NADP), EC 1.1.1.42
   NADP+ + Isocitrate <=> 2-Oxoglutarate + NADPH + CO2  (cytosol)
   Genes: Avin_28310

5. 2-Oxogluterate dehydrogenase, EC 1.2.1.52, 1.2.4.2, 1.8.1.4
   2-Oxoglutarate + NAD+ + CoA => NADH + CO2 + Succinyl-CoA  (cytosol)
   Genes: Avin_29760 and Avin_29750 and Avin_29770

6. Succinyl-CoA synthetase (ADP-forming), EC 6.2.1.5
   ATP + Succinate + CoA <=> ADP + Phosphate + Succinyl-CoA  (cytosol)
   Genes: Avin_29730 and Avin_29740

7. Fumarate reductase
   Fumarate + Menaquinol 8 => Succinate + Menaquinone 8  (cytosol)
   Genes: Avin_20220 and Avin_20240 and Avin_20340 and Avin_30250

8. Malate dehydrogenase (menaquinone 8 as acceptor)
   L-Malate + Menaquinone 8 => Menaquinol 8 + Oxaloacetate  (cytosol)
   Genes: Avin_04080 or Avin_41330

9. Succinate dehydrogenase, EC 1.3.5.1
   Succinate + FAD <=> FADH2 + Fumarate  (cytosol)
   Genes: Avin_29770

10. Fumarate reductase, EC 1.3.99.1
   Fumarate + 2-Demethylmenaquinol 8 => 2-Demethylmenaquinone 8 + Succinate  (cytosol)
   Genes: Avin_20220 and Avin_20240 and Avin_20340 and Avin_30250

11. Fumarase, EC 4.2.1.2
   Fumarate + H2O <=> L-Malate  (cytosol)
   Genes: Avin_27180 or Avin_34880

12. Malate dehydrogenase (ubiquinone 8 as acceptor)
   L-Malate + Ubiquinone-8 => Ubiquinol-8 + Oxaloacetate  (cytosol)
   Genes: Avin_04080 or Avin_41330

Genes: Avin_29820, Avin_28310, Avin_20220, Avin_20240, Avin_20340, Avin_30250, Avin_27180, Avin_34880, Avin_29760, Avin_29750, Avin_29770, Avin_04080, Avin_41330, Avin_29730, Avin_29740, Avin_23470, Avin_20040, Avin_23230

Subsystem: Citric Acid Cycle